A KEGG organism pathway
Organism: Shewanella baltica OS223 (Prokaryotes > Bacteria > other Gammaproteobacteria > Shewanella)
Projected from a reference pathway through KEGG orthologs, so not all of it need apply to this organism.

Reaction sequence 1 (genes listed for only part of it)
1) Pyruvate => (R)-2-Methylmalate. Reaction R07399. No gene is listed for this step.
2) (R)-2-Methylmalate <=> 2-Methylmaleate. (R)-2-Methylmalate <=> 2-Methylmaleate + H2O (R03896, EC 4.2.1.35). Catalysed by 3-isopropylmalate/(R)-2-methylmalate dehydratase large subunit: Sbal223_0413; 3-isopropylmalate/(R)-2-methylmalate dehydratase small subunit: Sbal223_0414.
3) 2-Methylmaleate <=> D-erythro-3-Methylmalate. 2-Methylmaleate + H2O <=> D-erythro-3-Methylmalate (R03898, EC 4.2.1.35). Catalysed by 3-isopropylmalate/(R)-2-methylmalate dehydratase large subunit: Sbal223_0413; 3-isopropylmalate/(R)-2-methylmalate dehydratase small subunit: Sbal223_0414.
4) D-erythro-3-Methylmalate <=> 2-Oxobutanoate. 2-Oxobutanoate + CO2 + NADH + H+ <=> D-erythro-3-Methylmalate + NAD+ (R00994, EC 1.1.1.85). Catalysed by 3-isopropylmalate dehydrogenase: Sbal223_0412.

Further reactions
- Pyruvate => (S)-2-Acetolactate. (S)-2-Acetolactate + CO2 <=> 2 Pyruvate (R00226, EC 2.2.1.6). Catalysed by acetolactate synthase I/II/III large subunit: Sbal223_1404, Sbal223_3934, Sbal223_1973; acetolactate synthase I/III small subunit: Sbal223_1972; acetolactate synthase II small subunit: Sbal223_3933.
- Itaconate <=> Itaconyl-CoA. ATP + Itaconate + CoA <=> ADP + Orthophosphate + Itaconyl-CoA (R02404, EC 6.2.1.5). Catalysed by succinyl-CoA synthetase alpha subunit: Sbal223_1839; succinyl-CoA synthetase beta subunit: Sbal223_1838.

This pathway is C5-Branched dibasic acid metabolism - Shewanella baltica OS223.
KEGG pathway sbp00660
Class: Metabolism > Carbohydrate metabolism
